Galactose metabolism in Escherichia coli O113 H21 str CL 3
Subsystem of AGORA2 Escherichia coli O113 H21 str CL 3, a genome-scale metabolic model of Escherichia coli O113 H21 str CL 3, version 2.01. It holds 11 reactions and 12 genes.

1. galactonate dehydratase (GALCTND), EC 4.2.1.6
   D-Galactonate -> 2-Dehydro-3-deoxy-D-galactonate + Water  (cytosol)
   Genes: KEM_RS0101260

2. 2-dehydro-3-deoxygalactonokinase (DDGALK), EC 2.7.1.58
   2-Dehydro-3-deoxy-D-galactonate + ATP -> 2-Dehydro-3-deoxy-D-galactonate 6-phosphate + ADP + proton  (cytosol)
   Genes: KEM_RS0101250

3. 2-dehydro-3-deoxy-6-phosphogalactonate aldolase (DDPGALA), EC 4.1.2.21
   2-Dehydro-3-deoxy-D-galactonate 6-phosphate <-> Glyceraldehyde 3-phosphate + Pyruvate  (cytosol)
   Genes: KEM_RS0101255

4. Tagatose-bisphosphate aldolase (TGBPA), EC 4.1.2.40
   D-Tagatose 1,6-biphosphate <-> Dihydroxyacetone phosphate + Glyceraldehyde 3-phosphate  (cytosol)
   Genes: KEM_RS0108830

5. Galactitol-1-phosphate dehydrogenase (GLTPD), EC 1.1.1.251
   Galactitol 1-phosphate + Nicotinamide adenine dinucleotide <-> proton + Nicotinamide adenine dinucleotide - reduced + D-Tagatose 6-phosphate  (cytosol)
   Genes: KEM_RS0123090

6. b-galactosidase (LACZ), EC 3.2.1.23
   Water + Lactose -> D-Galactose + D-glucose  (cytosol)
   Genes: KEM_RS0105820

7. Galactokinase (GALK), EC 2.7.1.6
   ATP + D-Galactose -> ADP + D-galactopyranose 1-phosphate + proton  (cytosol)
   Genes: KEM_RS0102115

8. Galactose-1-Phosphate Uridylyltransferase (GALT), EC 2.7.7.10, 2.7.7.64
   D-galactopyranose 1-phosphate + proton + UTP <-> Diphosphate + UDP-D-galactose(2-)  (cytosol)
   Genes: KEM_RS0102110

9. UDPglucose 4-Epimerase (UDPG4E), EC 5.1.3.2
   UDPglucose <-> UDP-D-galactose(2-)  (cytosol)
   Genes: KEM_RS0120165 or KEM_RS0102105

10. UDPglucose-Hexose-1-Phosphate Uridylyltransferase (UGLT), EC 2.7.7.12
   D-galactopyranose 1-phosphate + UDPglucose <-> D-Glucose 1-phosphate + UDP-D-galactose(2-)  (cytosol)

11. UTP-Glucose-1-Phosphate Uridylyltransferase (GALU), EC 2.7.7.9
   D-Glucose 1-phosphate + proton + UTP <-> Diphosphate + UDPglucose  (cytosol)
   Genes: KEM_RS0117715 or KEM_RS0120125

Genes: KEM_RS0101250, KEM_RS0101255, KEM_RS0101260, KEM_RS0102115, KEM_RS0102110, KEM_RS0117715, KEM_RS0120125, KEM_RS0123090, KEM_RS0105820, KEM_RS0108830, KEM_RS0120165, KEM_RS0102105